One subsystem of temp_beforeGIMME (diCenzo-Lab/011_2023_Soybean_FBA), a genome-scale metabolic model of an organism or community that the file does not name: 11 reactions and 14 genes.
The model file names no subsystems; reactions are grouped by the subsystem or pathway that their identifiers have in BiGG, VMH, KEGG or MetaCyc, so a group may be only a fragment of its pathway.

1. Bacteroid_ADSS
   Bacteroid_asp__L + Bacteroid_gtp + Bacteroid_imp → Bacteroid_dcamp + Bacteroid_gdp + 2 Bacteroid_h + Bacteroid_pi  (cytosol)
   Genes: Bacteroid_bll7052

2. Bacteroid_ADSL1
   Bacteroid_dcamp ⇌ Bacteroid_amp + Bacteroid_fum  (cytosol)
   Genes: Bacteroid_blr5690

3. Bacteroid_ASP4CL
   Bacteroid_asp__L + Bacteroid_h → Bacteroid_ala__L + Bacteroid_co2  (cytosol)
   Genes: Bacteroid_blr3477

4. Bacteroid_AGTi
   Bacteroid_ala__L + Bacteroid_glx ⇌ Bacteroid_gly + Bacteroid_pyr  (cytosol)
   Genes: Bacteroid_bll6037 or Bacteroid_bll6039 or Bacteroid_blr0373

5. Bacteroid_PYROR
   Bacteroid_h + Bacteroid_nadh + Bacteroid_nh3 + Bacteroid_pyr → Bacteroid_ala__L + Bacteroid_h2o + Bacteroid_nad  (cytosol)
   Genes: Bacteroid_blr1738 or Bacteroid_blr3179

6. Bacteroid_ASPO4
   Bacteroid_asp__L + Bacteroid_h2o + Bacteroid_o2 → Bacteroid_h2o2 + Bacteroid_nh3 + Bacteroid_oaa  (cytosol)
   Genes: Bacteroid_bll2541

7. Bacteroid_ASPOOR
   Bacteroid_asp__D + Bacteroid_h2o + Bacteroid_o2 → Bacteroid_h2o2 + Bacteroid_nh3 + Bacteroid_oaa  (cytosol)

8. Bacteroid_CBPS
   2 Bacteroid_atp + Bacteroid_gln__L + Bacteroid_h2o + Bacteroid_hco3 → 2 Bacteroid_adp + Bacteroid_cbp + Bacteroid_glu__L + 2 Bacteroid_h + Bacteroid_pi  (cytosol)
   Genes: Bacteroid_blr7371 and Bacteroid_blr7377

9. Bacteroid_ASPCT
   Bacteroid_asp__L + Bacteroid_cbp → Bacteroid_cbasp + Bacteroid_h + Bacteroid_pi  (cytosol)
   Genes: Bacteroid_blr5099

10. Bacteroid_GLUPRT
   Bacteroid_gln__L + Bacteroid_h2o + Bacteroid_prpp → Bacteroid_glu__L + Bacteroid_ppi + Bacteroid_pram  (cytosol)
   Genes: Bacteroid_bll4060

11. Bacteroid_ASPR
   Bacteroid_asp__L → Bacteroid_asp__D  (cytosol)
   Genes: Bacteroid_bll8154

Genes: Bacteroid_blr5690, Bacteroid_bll7052, Bacteroid_bll6037, Bacteroid_bll6039, Bacteroid_blr0373, Bacteroid_blr3477, Bacteroid_blr5099, Bacteroid_bll2541, Bacteroid_bll8154, Bacteroid_blr7371, Bacteroid_blr7377, Bacteroid_bll4060, Bacteroid_blr1738, Bacteroid_blr3179

Subsystem: bja00250